Valine, leucine and isoleucine degradation in [Clostridium] sp. CAG:288 (metagenomic species pangenome msp_0808)
Subsystem of Gut microbiome atlas model msp_0808, a genome-scale metabolic model of [Clostridium] sp. CAG:288 (metagenomic species pangenome msp_0808). It holds 6 reactions.
The model file names no subsystems; reactions are grouped by the subsystem or pathway that their identifiers have in BiGG, VMH, KEGG or MetaCyc, so a group may be only a fragment of its pathway.

1. rxn07430, EC 1.2.4.4
   TPP + H+ + 3-Methyl-2-oxobutanoate -> CO2 + 2-Methyl-1-hydroxypropyl-TPP  (cytosol)

2. rxn07431, EC 1.2.4.4
   Lipoamide + 2-Methyl-1-hydroxypropyl-TPP -> TPP + S-(2-Methylpropionyl)-dihydrolipoamide  (cytosol)

3. rxn07432, EC 1.2.4.4
   TPP + H+ + 4MOP -> CO2 + 3-Methyl-1-hydroxybutyl-TPP  (cytosol)

4. rxn07433, EC 1.2.4.4
   Lipoamide + 3-Methyl-1-hydroxybutyl-TPP -> TPP + S-(3-Methylbutanoyl)-dihydrolipoamide-E  (cytosol)

5. rxn07434, EC 1.2.4.4
   TPP + H+ + 3MOP -> CO2 + 2-Methyl-1-hydroxybutyl-TPP  (cytosol)

6. rxn07435, EC 1.2.4.4
   Lipoamide + 2-Methyl-1-hydroxybutyl-TPP -> TPP + S-(2-Methylbutanoyl)-dihydrolipoamide-E  (cytosol)